Alanine and Aspartate Metabolism in Escherichia coli str. K-12 substr. MG1655
Subsystem of m9-EX_glyc_e:5.0-deletion_crpContext_Model (extrevaro/e-merlin), a genome-scale metabolic model of Escherichia coli str. K-12 substr. MG1655. It holds 8 reactions and 11 genes.
The model file names no subsystems; reactions are grouped by the subsystem or pathway that their identifiers have in BiGG, VMH, KEGG or MetaCyc, so a group may be only a fragment of its pathway.

1. Alanine racemase (ALAR), EC 5.1.1.1
   L-Alanine <-> D-Alanine  (cytosol)
   Genes: dadX or alr

2. D-Amino acid dehydrogenase (DAAD), EC 1.4.99.1
   D-Alanine + FAD + H2O -> FADH2 + Ammonium + Pyruvate  (cytosol)
   Genes: dadA

3. L-alanine transaminase (ALATA_L), EC 2.6.1.2
   2-Oxoglutarate + L-Alanine <-> L-Glutamate + Pyruvate  (cytosol)
   Genes: alaA or alaC

4. Aspartate transaminase (ASPTA), EC 2.6.1.1
   2-Oxoglutarate + L-Aspartate <-> L-Glutamate + Oxaloacetate  (cytosol)
   Genes: aspC

5. L-asparaginase (ASNNpp), EC 3.5.1.1, 3.5.1.38, 3.5.5.4
   L-Asparagine + H2O -> L-Aspartate + Ammonium  (periplasm)
   Genes: ansB

6. L-asparaginase (ASNN), EC 3.5.1.1, 3.5.1.38, 3.5.5.4
   L-Asparagine + H2O -> L-Aspartate + Ammonium  (cytosol)
   Genes: iaaA or ansA

7. Asparagine synthase (glutamine-hydrolysing) (ASNS1), EC 6.3.5.4
   L-Aspartate + ATP C10H12N5O13P3 + L-Glutamine + H2O -> AMP C10H12N5O7P + L-Asparagine + L-Glutamate + H+ + Diphosphate  (cytosol)
   Genes: asnB

8. Asparagine synthetase (ASNS2), EC 6.3.1.1, 6.3.5.4
   L-Aspartate + ATP C10H12N5O13P3 + Ammonium -> AMP C10H12N5O7P + L-Asparagine + H+ + Diphosphate  (cytosol)
   Genes: asnA

Genes: dadX, alr, alaA, alaC, iaaA, ansA, ansB, asnB, asnA, aspC, dadA